1263005.0 (lanl/friendlyNets): ubiquinol-8 biosynthesis (eukaryotic)
Organism: Firmicutes bacterium CAG:145
3 reactions.
The model file names no subsystems; reactions are grouped by the subsystem or pathway that their identifiers have in BiGG, VMH, KEGG or MetaCyc, so a group may be only a fragment of its pathway.

1. RXN-9277, EC 1.14.13.-
   NADPH + O2 + H+ + 3-Octaprenyl-4-hydroxybenzoate → 3,4-dihydroxy-5-all-trans-octaprenylbenzoate + H2O + NADP  (cytosol)

2. 3-octaprenyl-4,5-dihydroxybenzoate methyltransferase, EC 2.1.1.114
   S-Adenosyl-L-methionine + 3,4-dihydroxy-5-all-trans-octaprenylbenzoate → S-Adenosyl-homocysteine + H+ + 3-(3,7,11,15,19,23-octamethyltetracosa-2,6,10,14,18,22-hexaenyl) -4-hydroxy-5-methoxy-benzoic acid  (cytosol)

3. RXN-9283, EC 4.1.1.-
   3-(3,7,11,15,19,23-octamethyltetracosa-2,6,10,14,18,22-hexaenyl) -4-hydroxy-5-methoxy-benzoic acid + H+ → CO2 + 2-Octaprenyl-6-methoxyphenol  (cytosol)